Cardiolipin Biosynthesis CL(11:0/13:0/20:0/i-21:0) (SMP0183646)

Organism: Homo sapiens
Category: Metabolite Pathway / Metabolic

Summary:
Cardiolipin (CL) is an important component of the inner mitochondrial membrane where it constitutes about 20% of the total lipid composition. It is essential for the optimal function of numerous enzymes that are involved in mitochondrial energy metabolism (Wikipedia). Cardiolipin biosynthesis occurs mainly in the mitochondria, but there also exists an alternative synthesis route for CDP-diacylglycerol that takes place in the endoplasmic reticulum. This second route may supplement this pathway. All membrane-localized enzymes are coloured dark green in the image. First, dihydroxyacetone phosphate (or glycerone phosphate) from glycolysis is used by the cytosolic enzyme glycerol-3-phosphate dehydrogenase [NAD(+)] to synthesize sn-glycerol 3-phosphate. Second, the mitochondrial outer membrane enzyme glycerol-3-phosphate acyltransferase esterifies an acyl-group to the sn-1 position of sn-glycerol 3-phosphate to form 1-acyl-sn-glycerol 3-phosphate (lysophosphatidic acid or LPA). Third, the enzyme 1-acyl-sn-glycerol-3-phosphate acyltransferase converts LPA into phosphatidic acid (PA or 1,2-diacyl-sn-glycerol 3-phosphate) by esterifying an acyl-group to the sn-2 position of the glycerol backbone. PA is then transferred to the inner mitochondrial membrane to continue cardiolipin synthesis. Fourth, magnesium-dependent phosphatidate cytidylyltransferase catalyzes the conversion of PA into CDP-diacylglycerol. Fifth, CDP-diacylglycerol--glycerol-3-phosphate 3-phosphatidyltransferase synthesizes phosphatidylglycerophosphate (PGP). Sixth, phosphatidylglycerophosphatase and protein-tyrosine phosphatase dephosphorylates PGP to form phosphatidylglycerol (PG). Last, cardiolipin synthase catalyzes the synthesis of cardiolipin by transferring a phosphatidyl group from a second CDP-diacylglycerol to PG. It requires a divalent metal cation cofactor.

References:
PMID 16678169, PMID 21173190, PMID 22409430, PMID 18238778, PMID 24549054, PMID 7772607, PMID 14702039, PMID 17974005